AGORA2 Helicobacter pylori Shi112: ROS detoxification
Organism: Helicobacter pylori Shi112
3 reactions and 7 genes.
Reactions are grouped by the subsystem they have in other AGORA2 strains.

1. Superoxide Dismutase, EC 1.15.1.1
   2 H+ + 2 superoxide -> Hydrogen peroxide + O2  (cytoplasm)
   Genes: HPSH112_RS05200

2. hydrogen peroxide reductase (thioredoxin), EC 1.11.1.7
   Hydrogen peroxide + Reduced thioredoxin -> 2 H2O + Oxidized thioredoxin  (cytoplasm)
   Genes: HPSH112_RS07280 or HPSH112_RS02805

3. Hydrogen-Peroxide:Hydrogen-Peroxide Oxidoreductase Ec:1.11.1.6
   2 Hydrogen peroxide -> 2 H2O + O2  (cytoplasm)
   Genes: WP_000719630.1 or WP_000247325.1 or HPSH112_RS02565 or HPSH112_RS02530 or WP_000719630.1 or WP_000247325.1 or HPSH112_RS02565 or HPSH112_RS02530